A KEGG organism pathway
Organism: Fusobacterium vincentii 3_1_36A2 (Prokaryotes > Bacteria > Fusobacteriota > Fusobacterium)
Projected from a reference pathway through KEGG orthologs, so not all of it need apply to this organism.

Reactions:
* (R)-2,3-Dihydroxy-3-methylbutanoate => 3-Methyl-2-oxobutanoic acid. (R)-2,3-Dihydroxy-3-methylbutanoate <=> 3-Methyl-2-oxobutanoic acid + H2O (R04441, EC 4.2.1.9). Catalysed by dihydroxy-acid dehydratase: HMPREF0946_01347.
* (R)-2,3-Dihydroxy-3-methylpentanoate => (S)-3-Methyl-2-oxopentanoic acid. (R)-2,3-Dihydroxy-3-methylpentanoate <=> (S)-3-Methyl-2-oxopentanoic acid + H2O (R05070, EC 4.2.1.9). Catalysed by dihydroxy-acid dehydratase: HMPREF0946_01347.
* Links 2-Oxoglutarate + L-Phenylalanine and L-Glutamate + Phenylpyruvate. L-Phenylalanine + 2-Oxoglutarate <=> Phenylpyruvate + L-Glutamate (R00694, EC 2.6.1.1). Catalysed by aspartate aminotransferase: HMPREF0946_00599.
* Links 2-Oxoglutarate + L-Tyrosine and L-Glutamate + 3-(4-Hydroxyphenyl)pyruvate. L-Tyrosine + 2-Oxoglutarate <=> 3-(4-Hydroxyphenyl)pyruvate + L-Glutamate (R00734, EC 2.6.1.1). Catalysed by aspartate aminotransferase: HMPREF0946_00599.
* Pyruvate => Acetyl-CoA. 2 Reduced ferredoxin + Acetyl-CoA + CO2 + 2 H+ <=> 2 Oxidized ferredoxin + Pyruvate + CoA (R01196, EC 1.2.7.1). Catalysed by pyruvate-ferredoxin/flavodoxin oxidoreductase: HMPREF0946_00616, HMPREF0946_01425.
* Pyruvate => Acetyl-CoA. Pyruvate + CoA + Oxidized flavodoxin <=> Acetyl-CoA + CO2 + Reduced flavodoxin (R10866, EC 1.2.8.1). Catalysed by pyruvate-ferredoxin/flavodoxin oxidoreductase: HMPREF0946_00616, HMPREF0946_01425.
* Oxaloacetate <=> L-Aspartate. L-Aspartate + 2-Oxoglutarate <=> Oxaloacetate + L-Glutamate (R00355, EC 2.6.1.1). Catalysed by aspartate aminotransferase: HMPREF0946_00599.

Name of this pathway: 2-Oxocarboxylic acid metabolism - Fusobacterium vincentii 3_1_36A2
KEGG pathway fnc01210
Class: Pathway map

Modules complete in this genome:
* Pyruvate oxidation, pyruvate => acetyl-CoA (M00307)
